Pathway: Nitrotoluene degradation - Citrobacter sp. XT1-2-2
KEGG pathway cix00633
Organism: Citrobacter sp. XT1-2-2 (Prokaryotes > Bacteria > Enterobacteria > Citrobacter)
The steps and any description are KEGG's general ones. This genome's genes are matched to them by orthology.
Only part of this genome's gene assignments is listed here.
Class: Metabolism > Xenobiotics biodegradation and metabolism

## Reactions
- Trinitrotoluene => 4-Hydroxylamino-2,6-dinitrotoluene. Trinitrotoluene + 2 NADPH + 2 H+ <=> 4-Hydroxylamino-2,6-dinitrotoluene + 2 NADP+ + H2O (R08014, EC 1.-.-.-). Catalysed by nitroreductase: nfsA (M4I31_15325); nitroreductase / dihydropteridine reductase: nfsB (M4I31_17045).
- 2,4-Diamino-6-nitrotoluene <=> 2,4-Diamino-6-hydroxylaminotoluene (R08034, EC 1.12.99.6). Catalysed by hydrogenase large subunit: hybC (M4I31_03760), hyaB (M4I31_18415); hydrogenase small subunit: hybO (M4I31_03745), M4I31_18410.
- Trinitrotoluene => 4-Hydroxylamino-2,6-dinitrotoluene. Trinitrotoluene + 2 NADH + 2 H+ <=> 4-Hydroxylamino-2,6-dinitrotoluene + 2 NAD+ + H2O (R08017, EC 1.-.-.-). Catalysed by nitroreductase: nfsA; nitroreductase / dihydropteridine reductase: nfsB.
- Trinitrotoluene => 2-Hydroxylamino-4,6-dinitrotoluene. Trinitrotoluene + 2 NADH + 2 H+ <=> 2-Hydroxylamino-4,6-dinitrotoluene + 2 NAD+ + H2O (R08042, EC 1.-.-.-). Catalysed by nitroreductase: nfsA; nitroreductase / dihydropteridine reductase: nfsB.
